Reactions with no subsystem in an organism or community that the file does not name
Subsystem of SRR9219922.asm1 (Gibbons-Lab/2021_microbiome_course_data), a genome-scale metabolic model of an organism or community that the file does not name. It holds 34 reactions and 34 genes.

- Nicotinamide adenine dinucleotide - reduced + Phenylacetaldehyde <-> Nicotinamide adenine dinucleotide + Phenylethyl alcohol in the cytosol. Aryl alcohol dehydrogenase, encoded by k141_164_6.
- 3'-Phosphoadenylylselenate + Reduced thioredoxin -> 2 H+ + Adenosine 3',5'-bisphosphate + Selenite + Oxidized thioredoxin in the cytosol. Phosphoadenylyl selenate reductase  thioredoxin, encoded by k141_106_19 or k141_167_21.
- 5-amino-1-(5-phospho-D-ribosyl)imidazole + S-Adenosyl-L-methionine -> 4-Amino-2-methyl-5-phosphomethylpyrimidine + Carbon monoxide + 5'-Deoxyadenosine + Formate + H+ + L-Methionine in the cytosol. Phosphomethylpyrimidine synthase, encoded by k141_220_3.
- 4-Amino-2-methyl-5-phosphomethylpyrimidine + ATP -> 2-Methyl-4-amino-5-hydroxymethylpyrimidine diphosphate + ADP + H+ in the cytosol. 4-amino-5-hydroxymethyl-2-methylpyrimidine 5-phosphotransferase (ATP), no gene assigned.
- 0.000223 10-Formyltetrahydrofolate + 0.513689 L-Alanine + 0.000223 S-Adenosyl-L-methionine + 0.295792 L-Arginine + 0.241055 L-Asparagine + 0.241055 L-Aspartate + 54.1248 ATP + 0.005205 Calcium + 0.005205 Chloride + 0.000576 Coenzyme A + 0.0001 Co2+ + 0.133508 CTP + 0.000709 Copper + 0.09158 L-Cysteine + 0.026166 DATP + 0.027017 DCTP + 0.027017 DGTP + 0.026166 DTTP + 0.000223 Flavin adenine dinucleotide oxidized + 0.006715 Fe2+ + 0.007808 Iron (Fe3+) + 0.26316 L-Glutamine + 0.26316 L-Glutamate + 0.612638 Glycine + 0.215096 GTP + 48.6015 H2O + 0.094738 L-Histidine + 0.290529 L-Isoleucine + 0.195193 Potassium + 0.450531 L-Leucine + 0.343161 L-Lysine + 0.153686 L-Methionine + 0.008675 Magnesium + 0.000223 5,10-Methylenetetrahydrofolate + 0.000691 Manganese + 0.0001 Menaquinol 8 + 0.001831 Nicotinamide adenine dinucleotide + 0.000447 Nicotinamide adenine dinucleotide phosphate + 0.185265 L-Phenylalanine + 0.221055 L-Proline + 0.000223 Pyridoxal 5'-phosphate + 0.000223 Riboflavin C17H20N4O6 + 0.215792 L-Serine + 0.004338 Sulfate + 0.000223 5,6,7,8-Tetrahydrofolate + 0.000223 Thiamine diphosphate + 0.253687 L-Threonine + 0.056843 L-Tryptophan + 0.137896 L-Tyrosine + 0.1 Undecaprenyl-diphospho-N-acetylmuramoyl-(N-acetylglucosamine)-L-ala-D-glu-meso-2,6-diaminopimeloyl-D-ala-D-ala + 0.144104 UTP + 0.423162 L-Valine + 0.000341 Zinc -> 53.95 ADP + 53.95 H+ + 53.9457 Phosphate + 0.773903 Diphosphate in the cytosol. Biomass reaction, no gene assigned.
- Chorismate + Ammonia -> Anthranilate + H2O + Pyruvate in the cytosol. Anthranilate synthase (NH3), encoded by k141_125_21 and k141_125_22.
- 2 H+ + Pyruvate + Thiamine diphosphate -> 2-(alpha-Hydroxyethyl)thiamine diphosphate + CO2 in the cytosol. Pyruvate acetaldehydetransferase (decarboxylating), encoded by k141_242_4 and k141_249_2 and k141_31_42.
- 2-(alpha-Hydroxyethyl)thiamine diphosphate + 2-Oxobutanoate -> (S)-2-Aceto-2-hydroxybutanoate + H+ + Thiamine diphosphate in the cytosol. 2-aceto-2-hydroxybutanoate synthase, encoded by k141_242_4 and k141_249_2 and k141_31_42.
- 2-(alpha-Hydroxyethyl)thiamine diphosphate <-> Acetaldehyde + Thiamine diphosphate in the cytosol. PDC, no gene assigned.
- 2-(alpha-Hydroxyethyl)thiamine diphosphate + Pyruvate -> (S)-2-Acetolactate + H+ + Thiamine diphosphate in the cytosol. Acetolactate synthase, encoded by k141_242_4 and k141_249_2 and k141_31_42.
- L-Aspartate + H2O + O2 -> Hydrogen peroxide + H+ + Ammonia + Oxaloacetate in the cytosol. L-aspartate oxidase (deaminating; oxaloacetate), encoded by k141_331_6.
- ATP + CO2 + Ammonia -> ADP + Carbamoyl phosphate + H+ in the cytosol. Carbamate kinase, encoded by k141_408_66.
- ATP + Ammonia + UTP -> ADP + CTP + H+ + Phosphate in the cytosol. CTP synthase (NH3), encoded by k141_261_15.
- L-Cysteine + H+ + Nicotinamide adenine dinucleotide phosphate - reduced -> L-Alanine + Hydrogen sulfide + Nicotinamide adenine dinucleotide phosphate in the cytosol. Cysteine lyase (nadph), encoded by k141_355_5.
- 1,4-Dihydroxy-2-naphthoate + Nicotinamide adenine dinucleotide + All-trans-Octaprenyl diphosphate -> 2-Demethylmenaquinone 8 + CO2 + Nicotinamide adenine dinucleotide - reduced + Diphosphate in the cytosol. 1 4 dihydroxy 2 naphthoate octaprenyltransferase, no gene assigned.
- 2 5 Diamino 6 hydroxy 4 5 phosphoribosylamino pyrimidine + H2O -> 5-Amino-6-(5'-phosphoribosylamino)uracil + Ammonia in the cytosol. Diaminohydroxyphosphoribosylaminopyrimidine deaminase, encoded by k141_317_82.
- N2-Formyl-N1-(5-phospho-D-ribosyl)glycinamide + 2 H+ + 5,6,7,8-Tetrahydrofolate -> N1-(5-Phospho-D-ribosyl)glycinamide + H2O + 5,10-Methenyltetrahydrofolate in the cytosol. FGFT, encoded by k141_25_11.
- Fumarate + H+ + Nicotinamide adenine dinucleotide - reduced -> Nicotinamide adenine dinucleotide + Succinate in the cytosol. Fumarate reductase NADH, encoded by k141_227_40.
- ATP + L-Glutamate + Ammonia -> ADP + L-Glutamine + Phosphate in the cytosol. Glutamine synthetase, encoded by k141_261_12 or k141_261_26.
- ATP + L-Glutamate + TRNA (Glu) -> AMP + L-Glutamyl-tRNA(Glu) + Diphosphate in the cytosol. Glutamyl tRNA synthetase, encoded by k141_317_10.
- Glycine + H2O + O2 -> Glyoxylate + Hydrogen peroxide + H+ + Ammonia in the cytosol. Glycine oxidase, encoded by k141_118_1.
- H+ + Bicarbonate <-> Carbonic acid in the cytosol. Carboxylic acid dissociation, spontaneous (no gene).
- L-Histidinol + Nicotinamide adenine dinucleotide -> 2 H+ + L-Histidinal + Nicotinamide adenine dinucleotide - reduced in the cytosol. Histidinol dehydrogenase, encoded by k141_231_4.
- H2O + L-Histidinal + Nicotinamide adenine dinucleotide -> H+ + L-Histidine + Nicotinamide adenine dinucleotide - reduced in the cytosol. Histidinal dehydrogenase, encoded by k141_231_4.
- H2O + 4 Porphobilinogen -> 4 H+ + Hydroxymethylbilane + 4 Ammonia in the cytosol. Hydroxymethylbilane synthase, encoded by k141_18_7.
- 2-C-methyl-D-erythritol 2,4-cyclodiphosphate + 2 Reduced ferredoxin + H+ -> 2 Oxidized ferredoxin + 1-hydroxy-2-methyl-2-(E)-butenyl 4-diphosphate + H2O in the cytosol. 2C-methyl-D-erythritol 2,4 cyclodiphosphate dehydratase (FRDX), encoded by k141_371_42.
- Hydrogen peroxide + H+ + Nicotinamide adenine dinucleotide - reduced -> 2 H2O + Nicotinamide adenine dinucleotide in the cytosol. NADH peroxidase (EC 1.11.1.1), encoded by k141_138_11 or k141_397_27.
- H+ + Nicotinamide adenine dinucleotide - reduced + O2 -> Hydrogen peroxide + Nicotinamide adenine dinucleotide in the cytosol. NADH oxidase (EC 1.6.3.1, 1.6.3.3), encoded by k141_167_22.
- O2 + L-Phenylalanine -> CO2 + H2O + 2 Phenylacetamide in the cytosol. L-phenylalanine oxidoreductase (decarboxylating), no gene assigned.
- H2O + 2 Phenylacetamide -> H+ + Ammonia + Phenylacetic acid in the cytosol. Amidase, encoded by k141_261_30.
- L-Threonine -> 2-Oxobutanoate + H+ + Ammonia in the cytosol. L-threonine deaminase, encoded by k141_348_8.
- C'-(3-Indolyl)-glycerol 3-phosphate -> Glyceraldehyde 3-phosphate + Indole in the cytosol. Tryptophan synthase, encoded by k141_125_26 and k141_125_27.
- Indole + L-Serine <-> H2O + L-Tryptophan in the cytosol. Tryptophan synthase, encoded by k141_125_26 and k141_125_27.
- H2O + Urea -> CO2 + 2 Ammonia in the cytosol. Urease, encoded by k141_355_137 and k141_355_142 and k141_355_143 and k141_355_144.

Genes: k141_164_6, k141_242_4, k141_249_2, k141_31_42, k141_106_19, k141_167_21, k141_220_3, k141_261_30, k141_125_21, k141_125_22, k141_331_6, k141_408_66, k141_261_15, k141_355_5, k141_317_82, k141_25_11, k141_227_40, k141_261_12, k141_261_26, k141_317_10, k141_118_1, k141_231_4, k141_18_7, k141_371_42, k141_138_11, k141_397_27, k141_167_22, k141_348_8, k141_125_26, k141_125_27, k141_355_137, k141_355_142, k141_355_143, k141_355_144